Metabolic pathways - Linepithema humile (Argentine ant) (part 6 of 9)
KEGG pathway lhu01100
Organism: Linepithema humile (Argentine ant) (Eukaryotes > Animals > Insects > Hymenoptera)
The steps and any description are KEGG's general ones. This genome's genes are matched to them by orthology.

[Further reactions]
Malonyl-CoA <=> Very-long-chain 3-oxoacyl-CoA. Very-long-chain acyl-CoA + Malonyl-CoA <=> Very-long-chain 3-oxoacyl-CoA + CO2 + CoA (R10825, EC 2.3.1.199). Catalysed by elongation of very long chain fatty acids protein 6: Baldspot; elongation of very long chain fatty acids protein 1: 105678650; elongation of very long chain fatty acids protein 4: bond (105671817), 105672722, 105677950; elongation of very long chain fatty acids protein 7: 105668738, 105671264, 105671789, 105671796, 105671809, 105671813, sit (105671814), 105671838, 105671853.
Acetoacetyl-CoA <=> Acetoacetate. Succinyl-CoA + Acetoacetate <=> Succinate + Acetoacetyl-CoA (R00410, EC 2.8.3.5). Catalysed by 3-oxoacid CoA-transferase: SCOT (105675171).
Cholesterol <=> 7-Dehydrocholesterol. Cholesterol + Oxygen + NADH + H+ <=> 7-Dehydrocholesterol + NAD+ + 2 H2O (R11007, EC 1.14.19.21). Catalysed by cholesterol 7-desaturase: nvd (105674672).
Cholesterol <=> 7-Dehydrocholesterol. Cholesterol + Oxygen + NADPH + H+ <=> 7-Dehydrocholesterol + NADP+ + 2 H2O (R11008, EC 1.14.19.21). Catalysed by cholesterol 7-desaturase: nvd.
Carnosine <=> beta-Alanyl-N(pi)-methyl-L-histidine. S-Adenosyl-L-methionine + Carnosine <=> S-Adenosyl-L-homocysteine + beta-Alanyl-N(pi)-methyl-L-histidine (R02144, EC 2.1.1.22). Catalysed by carnosine N-methyltransferase: 105670365.
beta-Alanine <=> Carnosine. Carnosine + H2O <=> beta-Alanine + L-Histidine (R01166, EC 3.4.13.18). Catalysed by cytosolic nonspecific dipeptidase: Cndp2 (105675762).
3-Oxopropanoate <=> beta-Alanine. beta-Alanine + 2-Oxoglutarate <=> 3-Oxopropanoate + L-Glutamate (R00908, EC 2.6.1.19). Catalysed by 4-aminobutyrate aminotransferase / (S)-3-amino-2-methylpropionate transaminase: Gabat.
Propanoyl-CoA <=> 2-Methylacetoacetyl-CoA. Propanoyl-CoA + Acetyl-CoA <=> CoA + 2-Methylacetoacetyl-CoA (R00927, EC 2.3.1.16). Catalysed by acetyl-CoA acyltransferase 2: yip2, 136996908; acetyl-CoA acyltransferase: Mtpbeta.
Propanoyl-CoA <=> Enzyme N6-(S-propyldihydrolipoyl)lysine. Propanoyl-CoA + Enzyme N6-(dihydrolipoyl)lysine <=> CoA + Enzyme N6-(S-propyldihydrolipoyl)lysine (R10998, EC 2.3.1.168). Catalysed by 2-oxoisovalerate dehydrogenase E2 component (dihydrolipoyl transacylase): Dbct.
L-Glutamate <=> L-Glutamine. L-Glutamine + H2O <=> L-Glutamate + Ammonia (R00256, EC 3.5.1.2, 6.3.5.5). Catalysed by glutaminase: GLS (105670710); carbamoyl-phosphate synthase / aspartate carbamoyltransferase / dihydroorotase: rudimentary.
2-Oxoglutaramate <=> 2-Oxoglutarate. 2-Oxoglutaramate + H2O <=> 2-Oxoglutarate + Ammonia (R00269, EC 3.5.1.3). Catalysed by omega-amidase: 105673243.
2-Oxoglutarate <=> L-Glutamate. 2 L-Glutamate + NAD+ <=> L-Glutamine + 2-Oxoglutarate + NADH + H+ (R00093, EC 1.4.1.14). Catalysed by glutamate synthase (NADH): 105677426.
L-Glutamate <=> (S)-1-Pyrroline-5-carboxylate. (S)-1-Pyrroline-5-carboxylate + NAD+ + 2 H2O <=> L-Glutamate + NADH + H+ (R00707, EC 1.2.1.88). Catalysed by 1-pyrroline-5-carboxylate dehydrogenase: P5CDh1.
2-Oxoglutarate <=> L-Glutamate. L-Glutamate + NAD+ + H2O <=> 2-Oxoglutarate + Ammonia + NADH + H+ (R00243, EC 1.4.1.3). Catalysed by glutamate dehydrogenase (NAD(P)+): Gdh.
Glycine + 2-Oxoglutarate <=> Glyoxylate + L-Glutamate. Glycine + H2O + Oxygen <=> Glyoxylate + Ammonia + Hydrogen peroxide (R00366, EC 1.4.3.3). Catalysed by D-amino-acid oxidase: Daao2 (105672919).
Glyoxylate <=> Glycolate. Glycolate + NADP+ <=> Glyoxylate + NADPH + H+ (R00465, EC 1.1.1.79). Catalysed by glyoxylate/hydroxypyruvate reductase: 105671920, 105675321, 105675322, 105675324.
(4R)-4-Hydroxy-2-oxoglutarate <=> L-erythro-4-Hydroxyglutamate. L-erythro-4-Hydroxyglutamate + 2-Oxoglutarate <=> (4R)-4-Hydroxy-2-oxoglutarate + L-Glutamate (R05052, EC 2.6.1.1). Catalysed by aspartate aminotransferase, cytoplasmic: Got1; aspartate aminotransferase, mitochondrial: Got2.
L-erythro-4-Hydroxyglutamate <=> L-1-Pyrroline-3-hydroxy-5-carboxylate. L-1-Pyrroline-3-hydroxy-5-carboxylate + NAD+ + 2 H2O <=> L-erythro-4-Hydroxyglutamate + NADH + H+ (R04444, EC 1.2.1.88). Catalysed by 1-pyrroline-5-carboxylate dehydrogenase: P5CDh1.
L-erythro-4-Hydroxyglutamate <=> L-1-Pyrroline-3-hydroxy-5-carboxylate. L-1-Pyrroline-3-hydroxy-5-carboxylate + NADP+ + 2 H2O <=> L-erythro-4-Hydroxyglutamate + NADPH + H+ (R04445, EC 1.2.1.88). Catalysed by 1-pyrroline-5-carboxylate dehydrogenase: P5CDh1.
L-erythro-4-Hydroxyglutamate <=> L-4-Hydroxyglutamate semialdehyde. L-erythro-4-Hydroxyglutamate + NADH + H+ <=> L-4-Hydroxyglutamate semialdehyde + NAD+ + H2O (R05051, EC 1.2.1.88). Catalysed by 1-pyrroline-5-carboxylate dehydrogenase: P5CDh1.
Pyridoxine <=> Pyridoxine phosphate. ATP + Pyridoxine <=> ADP + Pyridoxine phosphate (R01909, EC 2.7.1.35). Catalysed by pyridoxine kinase: Pdxk (105677216).
Pyridoxine <=> Pyridoxine phosphate. Pyridoxine + Orthophosphate <=> Pyridoxine phosphate + H2O (R01911, EC 3.1.3.74). Catalysed by pyridoxal phosphate phosphatase PHOSPHO2: 105679863.
Hydroxypyruvate <=> 2-Hydroxy-3-oxopropanoate (R01394, EC 5.3.1.22). Catalysed by hydroxypyruvate isomerase: Gip (105674098).
Glycine <=> L-2-Amino-3-oxobutanoic acid. Acetyl-CoA + Glycine <=> CoA + L-2-Amino-3-oxobutanoic acid (R00371, EC 2.3.1.29). Catalysed by glycine C-acetyltransferase: Gcat (105672604).
Glycine <=> L-Threonine. L-Threonine <=> Glycine + Acetaldehyde (R00751, EC 4.1.2.48). Catalysed by threonine aldolase: 105671807.
L-Threonine <=> L-2-Amino-3-oxobutanoic acid. L-Threonine + NAD+ <=> L-2-Amino-3-oxobutanoic acid + NADH + H+ (R01465, EC 1.1.1.103). Catalysed by threonine 3-dehydrogenase: Tdh (105670976).
D-Aspartate <=> Oxaloacetate. D-Aspartate + H2O + Oxygen <=> Oxaloacetate + Ammonia + Hydrogen peroxide (R00359, EC 1.4.3.1). Catalysed by D-aspartate oxidase: Daao1 (105668695).
Acetate <=> Acetyl adenylate. ATP + Acetate <=> Diphosphate + Acetyl adenylate (R00316, EC 6.2.1.1). Catalysed by acetyl-CoA synthetase: AcCoAS.
Acetyl adenylate <=> Acetyl-CoA. Acetyl adenylate + CoA <=> AMP + Acetyl-CoA (R00236, EC 6.2.1.1). Catalysed by acetyl-CoA synthetase: AcCoAS.
Acetaldehyde <=> Acetate. Acetaldehyde + NAD+ + H2O <=> Acetate + NADH + H+ (R00710, EC 1.2.1.3). Catalysed by aldehyde dehydrogenase (NAD+): Aldh, 105674482; aldehyde dehydrogenase family 7 member A1: Aldh7A1.
Acetyl phosphate <=> Acetate. Acetyl phosphate + H2O <=> Acetate + Orthophosphate (R00317, EC 3.6.1.7). Catalysed by acylphosphatase: 105668341, 105676760.
Pyruvate <=> Acetyl-CoA. Pyruvate + CoA + NAD+ <=> Acetyl-CoA + CO2 + NADH + H+ (R00209, EC 1.2.1.104). Catalysed by pyruvate dehydrogenase E1 component subunit alpha: 105667497, 105679856; pyruvate dehydrogenase E1 component subunit beta: 105674247, Pdhb (105675422); dihydrolipoyl dehydrogenase: 105667640; pyruvate dehydrogenase E2 component (dihydrolipoyllysine-residue acetyltransferase): muc (105669637), 105674260.
Pyruvate <=> (S)-Lactate. (S)-Lactate + NAD+ <=> Pyruvate + NADH + H+ (R00703, EC 1.1.1.27). Catalysed by L-lactate dehydrogenase: Ldh (105676839), 105676882.
Pyruvate <=> L-Cysteine. L-Cysteine + H2O <=> Hydrogen sulfide + Pyruvate + Ammonia (R00782, EC 4.4.1.1, 4.4.1.13). Catalysed by kynurenine---oxoglutarate transaminase / cysteine-S-conjugate beta-lyase / glutamine---phenylpyruvate transaminase: Kyat; cystathionine gamma-lyase: 105674765, Cth.
L-Cystine <=> Thiocysteine. L-Cystine + H2O <=> Pyruvate + Ammonia + Thiocysteine (R02408, EC 4.4.1.1, 4.4.1.13). Catalysed by kynurenine---oxoglutarate transaminase / cysteine-S-conjugate beta-lyase / glutamine---phenylpyruvate transaminase: Kyat; cystathionine gamma-lyase: 105674765, Cth.
L-Cysteate <=> 3-Sulfopyruvate. L-Cysteate + 2-Oxoglutarate <=> 3-Sulfopyruvate + L-Glutamate (R02433, EC 2.6.1.1). Catalysed by aspartate aminotransferase, cytoplasmic: Got1; aspartate aminotransferase, mitochondrial: Got2.
3-Sulfinylpyruvate <=> 3-Sulfino-L-alanine. 3-Sulfino-L-alanine + 2-Oxoglutarate <=> 3-Sulfinylpyruvate + L-Glutamate (R02619, EC 2.6.1.1). Catalysed by aspartate aminotransferase, cytoplasmic: Got1; aspartate aminotransferase, mitochondrial: Got2.
3-Sulfino-L-alanine <=> L-Cysteine. L-Cysteine + Oxygen <=> 3-Sulfino-L-alanine (R00893, EC 1.13.11.20). Catalysed by cysteine dioxygenase: 105679458.
L-Cysteine + [Enzyme]-cysteine <=> [Enzyme]-S-sulfanylcysteine. [Enzyme]-cysteine + L-Cysteine <=> [Enzyme]-S-sulfanylcysteine + L-Alanine (R07460, EC 2.8.1.7). Catalysed by cysteine desulfurase: Nfs1 (105675391).
3-Sulfino-L-alanine <=> Hypotaurine. 3-Sulfino-L-alanine <=> Hypotaurine + CO2 (R02466, EC 4.1.1.15, 4.1.1.29). Catalysed by glutamate decarboxylase: Gad1; sulfinoalanine decarboxylase / aspartate 1-decarboxylase: 105668736, 105672201, black.
Taurine <=> L-Cysteate. L-Cysteate <=> Taurine + CO2 (R01682, EC 4.1.1.15, 4.1.1.29). Catalysed by glutamate decarboxylase: Gad1; sulfinoalanine decarboxylase / aspartate 1-decarboxylase: 105668736, 105672201, black.
Mercaptopyruvate <=> L-Cysteine. L-Cysteine + 2-Oxoglutarate <=> Mercaptopyruvate + Glutamate (R00896, EC 2.6.1.1). Catalysed by aspartate aminotransferase, cytoplasmic: Got1; aspartate aminotransferase, mitochondrial: Got2.
Phosphoenolpyruvate <=> Pyruvate. Nucleoside triphosphate + Pyruvate <=> NDP + Phosphoenolpyruvate (R02320, EC 2.7.1.40). Catalysed by pyruvate kinase: 105673966.
2-Oxoglutarate <=> Succinyl-CoA. 2-Oxoglutarate + CoA + NAD+ <=> Succinyl-CoA + CO2 + NADH + H+ (R08549, EC 1.2.1.105). Catalysed by 2-oxoglutarate dehydrogenase E1 component: Nc73EF, 105677959; dihydrolipoyl dehydrogenase: 105667640; 2-oxoglutarate dehydrogenase E2 component (dihydrolipoamide succinyltransferase): 105676001.
D-Glutamate <=> D-Glutamine. D-Glutamine + H2O <=> D-Glutamate + Ammonia (R01579, EC 3.5.1.2). Catalysed by glutaminase: GLS.
2-Methylpropanoyl-CoA <=> 2-Methylprop-2-enoyl-CoA. 2-Methylpropanoyl-CoA + Acceptor <=> 2-Methylprop-2-enoyl-CoA + Reduced acceptor (R02661, EC 1.3.8.1, 1.3.8.5, 1.3.8.7). Catalysed by butyryl-CoA dehydrogenase: Arc42; acyl-CoA dehydrogenase: Mcad, 105675871; short-chain 2-methylacyl-CoA dehydrogenase: 105674413.
2-Methylprop-2-enoyl-CoA <=> (S)-3-Hydroxyisobutyryl-CoA. 2-Methylprop-2-enoyl-CoA + H2O <=> (S)-3-Hydroxyisobutyryl-CoA (R04224, EC 4.2.1.17). Catalysed by enoyl-CoA hydratase: Echs1; enoyl-CoA hydratase / long-chain 3-hydroxyacyl-CoA dehydrogenase: Mtpalpha.
(S)-3-Hydroxyisobutyryl-CoA <=> (S)-3-Hydroxyisobutyrate. (S)-3-Hydroxyisobutyryl-CoA + H2O <=> CoA + (S)-3-Hydroxyisobutyrate (R05064, EC 3.1.2.4). Catalysed by 3-hydroxyisobutyryl-CoA hydrolase: Hibch.
(S)-3-Hydroxyisobutyrate <=> (S)-Methylmalonate semialdehyde. (S)-3-Hydroxyisobutyrate + NAD+ <=> (S)-Methylmalonate semialdehyde + NADH + H+ (R05066, EC 1.1.1.31). Catalysed by 3-hydroxyisobutyrate/3-hydroxypropionate dehydrogenase: 105675093.
(S)-Methylmalonate semialdehyde <=> Propanoyl-CoA. (S)-Methylmalonate semialdehyde + CoA + NAD+ <=> Propanoyl-CoA + CO2 + NADH + H+ (R00935, EC 1.2.1.27). Catalysed by malonate-semialdehyde dehydrogenase (acetylating) / methylmalonate-semialdehyde dehydrogenase: 105669911.
(S)-Methylmalonate semialdehyde <=> Methylmalonate. (S)-Methylmalonate semialdehyde + NAD+ + H2O <=> Methylmalonate + NADH + H+ (R03869, EC 1.2.1.3). Catalysed by aldehyde dehydrogenase (NAD+): Aldh, 105674482; aldehyde dehydrogenase family 7 member A1: Aldh7A1.
(S)-Methylmalonate semialdehyde <=> L-3-Aminoisobutanoate. L-3-Aminoisobutanoate + 2-Oxoglutarate <=> (S)-Methylmalonate semialdehyde + L-Glutamate (R04188, EC 2.6.1.22). Catalysed by 4-aminobutyrate aminotransferase / (S)-3-amino-2-methylpropionate transaminase: Gabat.
2-Methylpropanoyl-CoA <=> [Dihydrolipoyllysine-residue (2-methylpropanoyl)transferase] S-(2-methylpropanoyl)dihydrolipoyllysine. 2-Methylpropanoyl-CoA + Enzyme N6-(dihydrolipoyl)lysine <=> CoA + [Dihydrolipoyllysine-residue (2-methylpropanoyl)transferase] S-(2-methylpropanoyl)dihydrolipoyllysine (R02662, EC 2.3.1.168). Catalysed by 2-oxoisovalerate dehydrogenase E2 component (dihydrolipoyl transacylase): Dbct.
(9Z,12Z,15Z)-Octadecatrienoic acid <=> Phosphatidylcholine. Phosphatidylcholine + H2O <=> 1-Acyl-sn-glycero-3-phosphocholine + (9Z,12Z,15Z)-Octadecatrienoic acid (R07859, EC 3.1.1.4). Catalysed by secretory phospholipase A2: 105669288, 105669710, 105669832, 105672262, GXIVsPLA2 (105676974), Pla2 (105678177), 136998440, 136998461, 136998495; phospholipase B1, membrane-associated: 105670414.
Phosphatidylcholine <=> Phosphatidate. Phosphatidylcholine + H2O <=> Phosphatidate + Choline (R01310, EC 3.1.4.4). Catalysed by phospholipase D1/2: Pld (105672039); phospholipase D3/4: 105673083.
Phosphatidylcholine <=> Phosphatidylserine. Phosphatidylcholine + L-Serine <=> Phosphatidylserine + Choline (R07377). Catalysed by phosphatidylserine synthase 1: l(3)77CDf (105673756).
Phenylpyruvate <=> 2-Hydroxyphenylacetate. Phenylpyruvate + Oxygen <=> 2-Hydroxyphenylacetate + CO2 (R01372, EC 1.13.11.27). Catalysed by 4-hydroxyphenylpyruvate dioxygenase: Hpd.
L-Phenylalanine <=> Phenethylamine. L-Phenylalanine <=> Phenethylamine + CO2 (R00699, EC 4.1.1.28). Catalysed by aromatic-L-amino-acid/L-tryptophan decarboxylase: Ddc, 105674490.
L-Phenylalanine <=> L-Tyrosine. Tetrahydrobiopterin + L-Phenylalanine + Oxygen <=> Dihydrobiopterin + L-Tyrosine + H2O (R01795, EC 1.14.16.1). Catalysed by phenylalanine-4-hydroxylase: Hn (105676062).
Caffeate <=> Caffeoyl-CoA. ATP + Caffeate + CoA <=> AMP + Diphosphate + Caffeoyl-CoA (R01943, EC 6.2.1.12). Catalysed by 4-coumarate--CoA ligase: 105668861, 105671972, 105672001, 105674748, 105675112, 105675113, 105675782, 105675801, 105676209, 105676368, 105677362, 136999900.
Ferulate <=> Feruloyl-CoA. ATP + Ferulate + CoA <=> AMP + Diphosphate + Feruloyl-CoA (R02194, EC 6.2.1.12). Catalysed by 4-coumarate--CoA ligase: 105668861, 105671972, 105672001, 105674748, 105675112, 105675113, 105675782, 105675801, 105676209, 105676368, 105677362, 136999900.
Sinapate <=> Sinapoyl-CoA. ATP + Sinapate + CoA <=> AMP + Diphosphate + Sinapoyl-CoA (R02221, EC 6.2.1.12). Catalysed by 4-coumarate--CoA ligase: 105668861, 105671972, 105672001, 105674748, 105675112, 105675113, 105675782, 105675801, 105676209, 105676368, 105677362, 136999900.
5-Hydroxyferulic acid <=> 5-Hydroxyferuloyl-CoA. 5-Hydroxyferulic acid + CoA + ATP <=> 5-Hydroxyferuloyl-CoA + AMP + Diphosphate (R06583, EC 6.2.1.12). Catalysed by 4-coumarate--CoA ligase: 105668861, 105671972, 105672001, 105674748, 105675112, 105675113, 105675782, 105675801, 105676209, 105676368, 105677362, 136999900.
4-Coumaryl alcohol <=> p-Hydroxyphenyl lignin (R04007, EC 1.11.1.7). Catalysed by peroxidase: 105667996; peroxiredoxin 6: Prx6a (105674955).
Coniferyl alcohol <=> Guaiacyl lignin (R02596, EC 1.11.1.7). Catalysed by peroxidase: 105667996; peroxiredoxin 6: Prx6a.
Sinapyl alcohol <=> Syringyl lignin (R03919, EC 1.11.1.7). Catalysed by peroxidase: 105667996; peroxiredoxin 6: Prx6a.
2,3-Bisphospho-D-glycerate <=> 2-Phospho-D-glycerate. 2,3-Bisphospho-D-glycerate + H2O <=> 2-Phospho-D-glycerate + Orthophosphate (R09532, EC 3.1.3.80). Catalysed by multiple inositol-polyphosphate phosphatase / 2,3-bisphosphoglycerate 3-phosphatase: Mipp2 (105673955), 105676795.
D-Ribulose 5-phosphate <=> D-Ribulose. ATP + D-Ribulose <=> ADP + D-Ribulose 5-phosphate (R01526, EC 2.7.1.47). Catalysed by D-ribulokinase: 105678812.
GMP <=> GDP. GDP + H2O <=> GMP + Orthophosphate (R00328, EC 3.6.1.6). Catalysed by ectonucleoside triphosphate diphosphohydrolase 5/6: NTPase (105671908); soluble calcium-activated nucleotidase 1: 105678914.
Guanosine 3'-diphosphate 5'-triphosphate <=> Guanosine 3',5'-bis(diphosphate). Guanosine 3'-diphosphate 5'-triphosphate + H2O <=> Guanosine 3',5'-bis(diphosphate) + Orthophosphate (R03409, EC 3.6.1.11). Catalysed by exopolyphosphatase: pn (105668825).
Guanosine 3',5'-bis(diphosphate) <=> GDP. Guanosine 3',5'-bis(diphosphate) + H2O <=> GDP + Diphosphate (R00336, EC 3.1.7.2). Catalysed by guanosine-3',5'-bis(diphosphate) 3'-pyrophosphohydrolase: Mesh1 (105673984).
GDP <=> GTP. GTP + Pyruvate <=> GDP + Phosphoenolpyruvate (R00430, EC 2.7.1.40). Catalysed by pyruvate kinase: 105673966.
GTP <=> 3',5'-Cyclic GMP. GTP <=> 3',5'-Cyclic GMP + Diphosphate (R00434, EC 4.6.1.1, 4.6.1.2). Catalysed by adenylate cyclase: ACXD (105675572); guanylate cyclase, other: 105668023, Gyc88E (105670628), 105678845; adenylate cyclase 2: Adcy2 (105670932); adenylate cyclase 3: Ac3 (105678451); adenylate cyclase 5: 105679715; adenylate cyclase 8: Adcy8 (105672367); adenylate cyclase 9: Ac13E (105677518); guanylate cyclase soluble subunit alpha: Gycalpha99B (105668450); guanylate cyclase soluble subunit beta: Gycbeta100B (105668451); guanylate cyclase 2F: 105676550; atrial natriuretic peptide receptor 1: 105671037, 105671086.
3',5'-Cyclic GMP <=> GMP. 3',5'-Cyclic GMP + H2O <=> GMP (R01234, EC 3.1.4.17, 3.1.4.35). Catalysed by dual 3',5'-cyclic-AMP and -GMP phosphodiesterase 11: 105667583; calcium/calmodulin-dependent 3',5'-cyclic nucleotide phosphodiesterase: 105673530; retinal rod rhodopsin-sensitive cGMP 3',5'-cyclic phosphodiesterase subunit delta: PrBP (105678663); high affinity cGMP-specific 3',5'-cyclic phosphodiesterase 9: Pde9 (105673459); cGMP-specific 3',5'-cyclic phosphodiesterase, invertebrate: Pde6 (105672490); cGMP-dependent 3',5'-cyclic phosphodiesterase: 105675950.
Xanthosine 5'-phosphate <=> Xanthosine. Xanthosine 5'-phosphate + H2O <=> Xanthosine + Orthophosphate (R02719, EC 3.1.3.5). Catalysed by 5'-nucleotidase: Nt5b; 5'-nucleotidase: 105669836.
Xanthosine <=> Xanthine. Xanthosine + Orthophosphate <=> Xanthine + alpha-D-Ribose 1-phosphate (R02297, EC 2.4.2.1). Catalysed by purine-nucleoside phosphorylase: 105674885.
1,7-Dimethylxanthine <=> 1,7-Dimethyluric acid. 1,7-Dimethylxanthine + Oxygen + H2O <=> 1,7-Dimethyluric acid + Hydrogen peroxide (R07977, EC 1.17.3.2). Catalysed by xanthine dehydrogenase/oxidase: ry, 105671669.
dGTP <=> dGMP. dGTP + H2O <=> dGMP + Diphosphate (R01855, EC 3.6.1.-). Catalysed by XTP/dITP diphosphohydrolase: 105670979.
Deoxyguanosine <=> dGMP. ATP + Deoxyguanosine <=> ADP + dGMP (R01967, EC 2.7.1.145). Catalysed by deoxynucleoside kinase: dnk (105672005), 105672239.
Deoxyguanosine <=> dGMP. dGMP + H2O <=> Deoxyguanosine + Orthophosphate (R01968, EC 3.1.3.5, 3.1.3.89). Catalysed by 5'-nucleotidase: Nt5b; 5'-deoxynucleotidase: 105676628; 5'-nucleotidase: 105669836.
Deoxyguanosine <=> Guanine. Deoxyguanosine + Orthophosphate <=> Guanine + 2-Deoxy-D-ribose 1-phosphate (R01969, EC 2.4.2.1). Catalysed by purine-nucleoside phosphorylase: 105674885.
Dihydrofolate <=> Folate. Dihydrofolate + NAD+ <=> Folate + NADH + H+ (R02235, EC 1.5.1.3). Catalysed by dihydrofolate reductase: Dhfr.
Folate <=> Tetrahydrofolate. Tetrahydrofolate + 2 NAD+ <=> Folate + 2 NADH + 2 H+ (R00937, EC 1.5.1.3). Catalysed by dihydrofolate reductase: Dhfr.
Tetrahydrofolate <=> 10-Formyltetrahydrofolate. 10-Formyltetrahydrofolate + NADP+ + H2O <=> Tetrahydrofolate + CO2 + NADPH + H+ (R00941, EC 1.5.1.6). Catalysed by formyltetrahydrofolate dehydrogenase: 105679818.
Folinic acid <=> 5,10-Methenyltetrahydrofolate. ATP + Folinic acid + H+ <=> ADP + Orthophosphate + 5,10-Methenyltetrahydrofolate (R02301, EC 6.3.3.2). Catalysed by 5-formyltetrahydrofolate cyclo-ligase: Mthfs (105672042).
Tetrahydrofolate <=> 10-Formyltetrahydrofolate. L-Methionyl-tRNA + 10-Formyltetrahydrofolate <=> Tetrahydrofolate + N-Formylmethionyl-tRNA (R03940, EC 2.1.2.9). Catalysed by methionyl-tRNA formyltransferase: 105677925.
Tetrahydrofolate <=> 5,10-Methenyltetrahydrofolate. 5'-Phosphoribosylglycinamide + 5,10-Methenyltetrahydrofolate + H2O <=> 5'-Phosphoribosyl-N-formylglycinamide + Tetrahydrofolate (R04326, EC 2.1.2.2). Catalysed by phosphoribosylamine--glycine ligase / phosphoribosylglycinamide formyltransferase / phosphoribosylformylglycinamidine cyclo-ligase: Gart.
Folate <=> Tetrahydrofolate. Tetrahydrofolate + 2 NADP+ <=> Folate + 2 NADPH + 2 H+ (R00940, EC 1.5.1.3). Catalysed by dihydrofolate reductase: Dhfr.
Dihydrofolate <=> Folate. Dihydrofolate + NADP+ <=> Folate + NADPH + H+ (R02236, EC 1.5.1.3). Catalysed by dihydrofolate reductase: Dhfr.
Methanethiol <=> Hydrogen sulfide. Methanethiol + Oxygen + H2O <=> Hydrogen sulfide + Formaldehyde + Hydrogen peroxide (R01851, EC 1.8.3.4). Catalysed by methanethiol oxidase: 105670374.
AMP <=> Adenosine. ATP + Adenosine <=> ADP + AMP (R00185, EC 2.7.1.20). Catalysed by adenosine kinase: 105670602, Adk2 (105676971).
Adenosine <=> Adenine. Adenosine + Orthophosphate <=> Adenine + alpha-D-Ribose 1-phosphate (R01561, EC 2.4.2.1). Catalysed by purine-nucleoside phosphorylase: 105674885.
AMP <=> Adenine. AMP + Diphosphate <=> Adenine + 5-Phospho-alpha-D-ribose 1-diphosphate (R00190, EC 2.4.2.7). Catalysed by adenine phosphoribosyltransferase: Aprt (105678908).
P1,P4-Bis(5'-adenosyl)tetraphosphate <=> ATP. P1,P4-Bis(5'-adenosyl)tetraphosphate + H2O <=> ATP + AMP (R00184, EC 3.6.1.17). Catalysed by bis(5'-nucleosidyl)-tetraphosphatase: Apf (105675125).
ATP <=> 3',5'-Cyclic AMP. ATP <=> 3',5'-Cyclic AMP + Diphosphate (R00089, EC 4.6.1.1). Catalysed by adenylate cyclase: ACXD; adenylate cyclase 2: Adcy2; adenylate cyclase 3: Ac3; adenylate cyclase 5: 105679715; adenylate cyclase 8: Adcy8; adenylate cyclase 9: Ac13E.
3',5'-Cyclic AMP <=> AMP. 3',5'-Cyclic AMP + H2O <=> AMP (R00191, EC 3.1.4.17, 3.1.4.53). Catalysed by cAMP-specific phosphodiesterase 4: 105667400, dnc (105678731); dual 3',5'-cyclic-AMP and -GMP phosphodiesterase 11: 105667583; calcium/calmodulin-dependent 3',5'-cyclic nucleotide phosphodiesterase: 105673530; cGMP-dependent 3',5'-cyclic phosphodiesterase: 105675950; high affinity cAMP-specific and IBMX-insensitive 3',5'-cyclic phosphodiesterase 8: Pde8 (105676668).
dATP <=> dADP. dATP + Pyruvate <=> dADP + Phosphoenolpyruvate (R01138, EC 2.7.1.40). Catalysed by pyruvate kinase: 105673966.
dADP <=> dAMP. ATP + dAMP <=> ADP + dADP (R01547, EC 2.7.4.3). Catalysed by adenylate kinase: Ak2, Ak1, 105675665; adenylate kinase: Ak6.
dAMP <=> Deoxyadenosine. dAMP + H2O <=> Deoxyadenosine + Orthophosphate (R02088, EC 3.1.3.5, 3.1.3.89). Catalysed by 5'-nucleotidase: Nt5b; 5'-deoxynucleotidase: 105676628; 5'-nucleotidase: 105669836.
Deoxyadenosine <=> Deoxyinosine. Deoxyadenosine + H2O <=> Deoxyinosine + Ammonia (R02556, EC 3.5.4.4). Catalysed by adenosine deaminase CECR1: 105676482.
Deoxyadenosine <=> Adenine. Deoxyadenosine + Orthophosphate <=> Adenine + 2-Deoxy-D-ribose 1-phosphate (R02557, EC 2.4.2.1). Catalysed by purine-nucleoside phosphorylase: 105674885.
dAMP <=> Deoxyadenosine. ATP + Deoxyadenosine <=> ADP + dAMP (R02089, EC 2.7.1.145). Catalysed by deoxynucleoside kinase: dnk, 105672239.
Sulfite <=> Sulfate. Sulfite + Oxygen + H2O <=> Sulfate + Hydrogen peroxide (R00533, EC 1.8.3.1). Catalysed by sulfite oxidase: shop (105672932).
Hydrogen sulfide <=> S-Sulfanylglutathione. Hydrogen sulfide + Glutathione + Quinone <=> S-Sulfanylglutathione + Hydroquinone (R11929, EC 1.8.5.8). Catalysed by eukaryotic sulfide quinone oxidoreductase: Sqor (105669764).
S-Sulfanylglutathione <=> Sulfite. S-Sulfanylglutathione + Oxygen + H2O <=> Glutathione + Sulfite (R08678, EC 1.13.11.18). Catalysed by sulfur dioxygenase: 105676593.
Cob(I)yrinate a,c diamide <=> Adenosyl cobyrinate a,c diamide. Cob(I)yrinate a,c diamide + ATP <=> Adenosyl cobyrinate a,c diamide + Triphosphate (R05220, EC 2.5.1.17). Catalysed by cob(I)alamin adenosyltransferase: 105677597.
1-(5'-Phosphoribosyl)-5-amino-4-imidazolecarboxamide <=> 5-Amino-4-imidazolecarboxyamide. 1-(5'-Phosphoribosyl)-5-amino-4-imidazolecarboxamide + Diphosphate <=> 5-Amino-4-imidazolecarboxyamide + 5-Phospho-alpha-D-ribose 1-diphosphate (R04378, EC 2.4.2.7). Catalysed by adenine phosphoribosyltransferase: Aprt.
Hypoxanthine <=> Deoxyinosine. Deoxyinosine + Orthophosphate <=> Hypoxanthine + 2-Deoxy-D-ribose 1-phosphate (R02748, EC 2.4.2.1). Catalysed by purine-nucleoside phosphorylase: 105674885.
IMP <=> GMP. IMP + Ammonia + NADP+ <=> GMP + NADPH + H+ (R01134, EC 1.7.1.7). Catalysed by GMP reductase: 105670074.
Dimethylallyl diphosphate <=> tRNA containing 6-isopentenyladenosine. Dimethylallyl diphosphate + tRNA adenine <=> Diphosphate + tRNA containing 6-isopentenyladenosine (R01122, EC 2.5.1.75). Catalysed by tRNA dimethylallyltransferase: 105676896.
3-Methyl-2-oxobutanoic acid <=> [Dihydrolipoyllysine-residue (2-methylpropanoyl)transferase] S-(2-methylpropanoyl)dihydrolipoyllysine. 3-Methyl-2-oxobutanoic acid + Enzyme N6-(lipoyl)lysine <=> [Dihydrolipoyllysine-residue (2-methylpropanoyl)transferase] S-(2-methylpropanoyl)dihydrolipoyllysine + CO2 (R01701, EC 1.2.4.4). Catalysed by 2-oxoisovalerate dehydrogenase E1 component subunit alpha: BckdhA; 2-oxoisovalerate dehydrogenase E1 component subunit beta: BckdhB.
2-Oxobutanoate <=> 2-(alpha-Hydroxypropyl)thiamine diphosphate. 2-Oxobutanoate + Thiamin diphosphate <=> 2-(alpha-Hydroxypropyl)thiamine diphosphate + CO2 (R10996, EC 1.2.4.4). Catalysed by 2-oxoisovalerate dehydrogenase E1 component subunit alpha: BckdhA; 2-oxoisovalerate dehydrogenase E1 component subunit beta: BckdhB.
2-(alpha-Hydroxypropyl)thiamine diphosphate <=> Enzyme N6-(S-propyldihydrolipoyl)lysine. 2-(alpha-Hydroxypropyl)thiamine diphosphate + Enzyme N6-(lipoyl)lysine <=> Enzyme N6-(S-propyldihydrolipoyl)lysine + Thiamin diphosphate (R10997, EC 1.2.4.4). Catalysed by 2-oxoisovalerate dehydrogenase E1 component subunit alpha: BckdhA; 2-oxoisovalerate dehydrogenase E1 component subunit beta: BckdhB.
(S)-3-Methyl-2-oxopentanoic acid <=> [Dihydrolipoyllysine-residue (2-methylpropanoyl)transferase] S-(2-methylbutanoyl)dihydrolipoyllysine. (S)-3-Methyl-2-oxopentanoic acid + Enzyme N6-(lipoyl)lysine <=> [Dihydrolipoyllysine-residue (2-methylpropanoyl)transferase] S-(2-methylbutanoyl)dihydrolipoyllysine + CO2 (R04225, EC 1.2.4.4). Catalysed by 2-oxoisovalerate dehydrogenase E1 component subunit alpha: BckdhA; 2-oxoisovalerate dehydrogenase E1 component subunit beta: BckdhB.
(S)-2-Methylbutanoyl-CoA <=> [Dihydrolipoyllysine-residue (2-methylpropanoyl)transferase] S-(2-methylbutanoyl)dihydrolipoyllysine. (S)-2-Methylbutanoyl-CoA + Enzyme N6-(dihydrolipoyl)lysine <=> CoA + [Dihydrolipoyllysine-residue (2-methylpropanoyl)transferase] S-(2-methylbutanoyl)dihydrolipoyllysine (R03174, EC 2.3.1.168). Catalysed by 2-oxoisovalerate dehydrogenase E2 component (dihydrolipoyl transacylase): Dbct.
D-Fructose <=> D-Fructose 6-phosphate. ATP + D-Fructose <=> ADP + D-Fructose 6-phosphate (R00760, EC 2.7.1.1). Catalysed by hexokinase: Hex-A, 105671942.
D-Fructose <=> D-Fructose 1-phosphate. ATP + D-Fructose <=> ADP + D-Fructose 1-phosphate (R00866, EC 2.7.1.3). Catalysed by ketohexokinase: 105676183.
D-Fructose 1-phosphate <=> Glycerone phosphate. D-Fructose 1-phosphate <=> Glycerone phosphate + D-Glyceraldehyde (R02568, EC 4.1.2.13). Catalysed by fructose-bisphosphate aldolase, class I: 105673577, Ald1.
alpha-D-Glucose <=> beta-D-Glucose (R01602, EC 5.1.3.3). Catalysed by aldose 1-epimerase: 105674600.
beta-D-Glucose <=> beta-D-Glucose 6-phosphate. ATP + beta-D-Glucose <=> ADP + beta-D-Glucose 6-phosphate (R01600, EC 2.7.1.1). Catalysed by hexokinase: Hex-A, 105671942.
beta-D-Glucose <=> beta-D-Glucose 6-phosphate. beta-D-Glucose + ADP <=> beta-D-Glucose 6-phosphate + AMP (R09086, EC 2.7.1.147). Catalysed by ADP-dependent glucokinase: 105674879.
CMP <=> Cytidine. CMP + H2O <=> Cytidine + Orthophosphate (R00511, EC 3.1.3.5, 3.1.3.91). Catalysed by 5'-nucleotidase: Nt5b; 5'-nucleotidase: 105669836; 7-methylguanosine nucleotidase: cN-IIIB (105677825).
Cytidine <=> Uridine. Cytidine + H2O <=> Uridine + Ammonia (R01878, EC 3.5.4.5). Catalysed by cytidine deaminase: 105679360.
Uracil <=> Pseudouridine 5'-phosphate. Uracil + D-Ribose 5-phosphate <=> Pseudouridine 5'-phosphate + H2O (R01055, EC 4.2.1.70). Catalysed by pseudouridylate synthase / pseudouridine kinase: 105674958.
CMP <=> Cytidine. ATP + Cytidine <=> ADP + CMP (R00513, EC 2.7.1.48). Catalysed by uridine kinase: l(2)k01209 (105676321), Uck (105677591).
CMP <=> Cytidine. UTP + Cytidine <=> UDP + CMP (R00516). Catalysed by uridine kinase: l(2)k01209, Uck.
CMP <=> Cytidine. GTP + Cytidine <=> GDP + CMP (R00517, EC 2.7.1.48). Catalysed by uridine kinase: l(2)k01209, Uck.
CMP <=> Cytidine. dATP + Cytidine <=> dADP + CMP (R01548). Catalysed by uridine kinase: l(2)k01209, Uck.
CMP <=> Cytidine. dGTP + Cytidine <=> dGDP + CMP (R02091). Catalysed by uridine kinase: l(2)k01209, Uck.
CMP <=> Cytidine. dCTP + Cytidine <=> dCDP + CMP (R02371). Catalysed by uridine kinase: l(2)k01209, Uck.
CMP <=> Cytidine. dUTP + Cytidine <=> dUDP + CMP (R02372). Catalysed by uridine kinase: l(2)k01209, Uck.
CDP <=> CMP. ATP + CMP <=> ADP + CDP (R00512, EC 2.7.4.14). Catalysed by UMP-CMP kinase: Dak1.
dUDP <=> dUMP. ATP + dUMP <=> ADP + dUDP (R02098, EC 2.7.4.9). Catalysed by dTMP kinase: 105675749.
D-Proline <=> 1-Pyrroline-2-carboxylate. D-Proline + Oxygen <=> 1-Pyrroline-2-carboxylate + Hydrogen peroxide (R02894, EC 1.4.3.3). Catalysed by D-amino-acid oxidase: Daao2.
L-Serine <=> L-Cysteine. L-Serine + Hydrogen sulfide <=> L-Cysteine + H2O (R00891, EC 4.2.1.22). Catalysed by cystathionine beta-synthase: Cbs.
L-Serine <=> 5,10-Methylenetetrahydromethanopterin. L-Serine + 5,6,7,8-Tetrahydromethanopterin <=> 5,10-Methylenetetrahydromethanopterin + Glycine + H2O (R09099, EC 2.1.2.1). Catalysed by glycine hydroxymethyltransferase: Shmt.
UDP-N-acetyl-alpha-D-glucosamine <=> Chitin. UDP-N-acetyl-alpha-D-glucosamine + Chitin <=> UDP + Chitin (R02335, EC 2.4.1.16). Catalysed by chitin synthase: kkv (105673783), 105674923.
Chitin <=> N-Acetyl-D-glucosamine. Chitin + H2O <=> N-Acetyl-D-glucosamine + Chitin (R01206, EC 3.2.1.14). Catalysed by chitinase: Cht5 (105668241), 105668760, 105673369, Idgf4 (105674519), 105675238, Cht11 (105676552), Cht7 (105677428), Cht10 (105679384).
Chitin <=> Chitobiose. Chitin + H2O <=> Chitobiose + Chitin (R02334, EC 3.2.1.14). Catalysed by chitinase: Cht5, 105668760, 105673369, Idgf4, 105675238, Cht11, Cht7, Cht10.
Chitobiose <=> N-Acetyl-D-glucosamine. Chitobiose + H2O <=> 2 N-Acetyl-D-glucosamine (R00022, EC 3.2.1.52). Catalysed by hexosaminidase: Hexo1, 105674105.
